Steroid hormone biosynthesis in [Clostridium] asparagiforme == lavalense (metagenomic species pangenome msp_0360)
Subsystem of Gut microbiome atlas model msp_0360, a genome-scale metabolic model of [Clostridium] asparagiforme == lavalense (metagenomic species pangenome msp_0360). It holds 4 reactions.
The model file names no subsystems; reactions are grouped by the subsystem or pathway that their identifiers have in BiGG, VMH, KEGG or MetaCyc, so a group may be only a fragment of its pathway.

1. Cortolone:NAD+ oxidoreductase, EC 1.1.1.53
   NADH + H+ + Urocortisone → NAD + Cortolone  (cytosol)

2. Cortol:NAD+ oxidoreductase, EC 1.1.1.53
   NADH + H+ + Urocortisol → NAD + Cortol  (cytosol)

3. 3alpha,20alpha,21-Trihydroxy-5beta-pregnane-11-one:NAD+, EC 1.1.1.53
   NADH + H+ + 5beta-Pregnane-3alpha,21-diol-11,20-dione → NAD + 3alpha,20alpha,21-Trihydroxy-5beta-pregnane-11-one  (cytosol)

4. Pregnanediol:NAD+ oxidoreductase, EC 1.1.1.53
   NADH + H+ + 3alpha-Hydroxy-5beta-pregnane-20-one → NAD + Diol  (cytosol)